EMBL GEMs Lacticigenium naphtae DSM 19658: Cofactor and Prosthetic Group Biosynthesis
Organism: Lacticigenium naphtae DSM 19658
62 reactions and 35 genes.
The model file names no subsystems; reactions are grouped by the subsystem or pathway that their identifiers have in BiGG, VMH, KEGG or MetaCyc, so a group may be only a fragment of its pathway.

reaction | equation | compartment | EC | gene rule | PMID
4-aminobenzoate synthase | 4-amino-4-deoxychorismate => 4-Aminobenzoate + H+ + Pyruvate | cytosol | 4.1.3.38 | WP_051237686.1 | -
1-deoxy-D-xylulose 5-phosphate synthase | Glyceraldehyde 3-phosphate + H+ + Pyruvate => CO2 + 1-deoxy-D-xylulose 5-phosphate | cytosol | 2.2.1.7 | - | -
1-deoxy-D-xylulose reductoisomerase | 1-deoxy-D-xylulose 5-phosphate + H+ + NADPH => 2-C-methyl-D-erythritol 4-phosphate + NADP+ | cytosol | 1.1.1.267 | - | -
2-C-methyl-D-erythritol 4-phosphate cytidylyltransferase | 2-C-methyl-D-erythritol 4-phosphate + CTP + H+ => 4-(cytidine 5'-diphospho)-2-C-methyl-D-erythritol + Diphosphate | cytosol | 2.7.7.60 | WP_027109123.1 | -
4-(cytidine 5'-diphospho)-2-C-methyl-D-erythritol kinase | 4-(cytidine 5'-diphospho)-2-C-methyl-D-erythritol + ATP => 2-phospho-4-(cytidine 5'-diphospho)-2-C-methyl-D-erythritol + ADP + H+ | cytosol | 2.7.1.148 | WP_027108033.1 | -
2-C-methyl-D-erythritol 2,4-cyclodiphosphate synthase | 2-phospho-4-(cytidine 5'-diphospho)-2-C-methyl-D-erythritol => 2-C-methyl-D-erythritol 2,4-cyclodiphosphate + CMP | cytosol | 4.6.1.12 | - | -
Biotin synthase | Dethiobiotin + 2 Sulfur <=> Biotin + Hydrogen sulfide | cytosol | 2.8.1.6 | - | -
Dihydrofolate synthase | ATP + Dihydropteroate + L-Glutamate => ADP + 7,8-Dihydrofolate + H+ + Phosphate | cytosol | 6.3.2.17 | WP_027108126.1 | -
Dihydrofolate reductase | 7,8-Dihydrofolate + H+ + NADPH <=> NADP+ + 5,6,7,8-Tetrahydrofolate | cytosol | 1.5.1.3 | WP_027108404.1 or WP_051237934.1 | -
1-hydroxy-2-methyl-2-(E)-butenyl 4-diphosphate reductase (dmpp) | H+ + 1-hydroxy-2-methyl-2-(E)-butenyl 4-diphosphate + NADH => Dimethylallyl diphosphate + H2O + NAD+ | cytosol | 1.17.1.2 | WP_051237726.1 | -
Dimethylallyltranstransferase | Dimethylallyl diphosphate + Isopentenyl diphosphate => Geranyl diphosphate + Diphosphate | cytosol | 2.5.1.1 | WP_027107755.1 | -
Geranyltranstransferase | Geranyl diphosphate + Isopentenyl diphosphate => Farnesyl diphosphate + Diphosphate | cytosol | 2.5.1.10 | WP_027107755.1 or WP_027108060.1 | -
Octaprenyl pyrophosphate synthase | Farnesyl diphosphate + 5 Isopentenyl diphosphate => All-trans-Octaprenyl diphosphate + 5 Diphosphate | cytosol | 2.5.1.90 | - | -
1,4-dihydroxy-2-naphthoate octaprenyltransferase | 1,4-Dihydroxy-2-naphthoate + All-trans-Octaprenyl diphosphate => 2-Demethylmenaquinone 8 + CO2 + H+ + Diphosphate | cytosol | - | WP_027108554.1 | -
S-adenosylmethione:2-demethylmenaquinone methyltransferase | 2-Demethylmenaquinone 8 + S-Adenosyl-L-methionine => S-Adenosyl-L-homocysteine + H+ + Menaquinone 8 | cytosol | - | - | -
Undecaprenyl diphosphate synthase | Farnesyl diphosphate + 8 Isopentenyl diphosphate => 8 Diphosphate + Undecaprenyl diphosphate | cytosol | 2.5.1, 2.5.1.31, 2.5.1. | WP_027108060.1 | -
Isopentenyl-diphosphate D-isomerase | Isopentenyl diphosphate <=> Dimethylallyl diphosphate | cytosol | 5.3.3.2 | WP_035618636.1 | -
Glutathione oxidoreductase | Oxidized glutathione + H+ + NADPH <=> 2 Reduced glutathione + NADP+ | cytosol | 1.8.1.7 | WP_027108597.1 | -
GTP cyclohydrolase I | GTP + H2O => 2-Amino-4-hydroxy-6-(erythro-1,2,3-trihydroxypropyl)dihydropteridine triphosphate + Formate + H+ | cytosol | 3.5.4.16 | - | -
Dihydroneopterin triphosphate pyrophosphatase | 2-Amino-4-hydroxy-6-(erythro-1,2,3-trihydroxypropyl)dihydropteridine triphosphate + H2O => Dihydroneopterin monophosphate + H+ + Diphosphate | cytosol | 3.6.1.67 | WP_035618095.1 | -
Dihydroneopterin monophosphate dephosphorylase | Dihydroneopterin monophosphate + H2O => Dihydroneopterin + Phosphate | cytosol | 3.6.1.- | WP_035618095.1 | -
GTP diphosphokinase | ATP + GTP => AMP + Guanosine 3'-diphosphate 5'-triphosphate + H+ | cytosol | 2.7.6.5 | WP_027107689.1 or WP_027108485.1 | -
Guanosine 3'-diphosphate 5'-triphosphate 3'-diphosphatase | Guanosine 3'-diphosphate 5'-triphosphate + H2O => GTP + Diphosphate | cytosol | 3.1.7.2 | - | -
1-hydroxy-2-methyl-2-(E)-butenyl 4-diphosphate reductase (ipdp) | H+ + 1-hydroxy-2-methyl-2-(E)-butenyl 4-diphosphate + NADH => H2O + Isopentenyl diphosphate + NAD+ | cytosol | 1.17.1.2 | WP_051237726.1 | -
Lipoyl(octanoyl) transferase | H+ + Octanoyl-ACP (n-C8:0ACP) => Acyl carrier protein + Octanoate (protein bound) | cytosol | - | - | -
Lipoate synthase | [4Fe-4S] iron-sulfur cluster + 2 S-Adenosyl-L-methionine + H+ + NAD+ + Octanoate (protein bound) => [2Fe-2S] iron-sulfur cluster + 2 5'-Deoxyadenosine + 2 Fe2+ + Lipoate (protein bound) + 2 L-Methionine + NADH | cytosol | - | - | -
Biotin synthase | [2Fe-2S] iron-sulfur cluster + S-Adenosyl-L-methionine + Dethiobiotin => [2Fe-1S] desulfurated iron-sulfur cluster + Biotin + 5'-Deoxyadenosine + H+ + L-Methionine | cytosol | - | - | -
ISC [2Fe-2S] regeneration | [2Fe-1S] desulfurated iron-sulfur cluster + IscS with bound sulfur + IscU scaffold protein => 4 H+ + IscS sulfur acceptor protein + IscU with bound [2Fe-2S] cluster | cytosol | - | WP_027107615.1 and WP_027108535.1 | -
ISC Cysteine desulfuration | L-Cysteine + IscS sulfur acceptor protein => L-Alanine + IscS with bound sulfur | cytosol | - | WP_027107615.1 | -
ISC [2Fe-2S] Synthesis II | FADH2 + 2 Fe2+ + 2 IscS with bound sulfur + IscU with bound [2Fe-2S] cluster => FAD + 6 H+ + 2 IscS sulfur acceptor protein + IscU with two bound [2Fe-2S] clusters | cytosol | - | - | -
ISC [4Fe-4S] Reduction | FADH2 + 2 H+ + IscU with two bound [2Fe-2S] clusters => FAD + IscU with bound [4Fe-4S] cluster | cytosol | - | WP_027108535.1 | -
ISC [4Fe-4S] Transfer | 4 H+ + IscU with bound [4Fe-4S] cluster => [4Fe-4S] iron-sulfur cluster + IscU scaffold protein | cytosol | - | - | -
Iron-sulfur cluster damage (peroxide, spontaneous) | 2 [4Fe-4S] iron-sulfur cluster + 2 H+ + Hydrogen peroxide => 2 [3Fe-4S] damaged iron-sulfur cluster + 2 Fe3+ + 2 H2O | cytosol | - | none (spontaneous) | -
Iron-sulfur cluster repair | [3Fe-4S] damaged iron-sulfur cluster + Fe2+ => [4Fe-4S] iron-sulfur cluster | cytosol | - | - | -
5'-deoxyadenosine nuclosidase | 5'-Deoxyadenosine + H2O => 5'-deoxyribose + Adenine | cytosol | - | - | -
NAD diphosphatase | H2O + NAD+ => AMP + 2 H+ + NMN | cytosol | 3.6.1.9 | WP_027107936.1 | -
Nicotinamide-nucleotide adenylyltransferase | ATP + H+ + NMN => NAD+ + Diphosphate | cytosol | 2.7.7.18 | WP_084140138.1 | -
NAD kinase | ATP + NAD+ => ADP + H+ + NADP+ | cytosol | 2.7.1.23 | WP_027107688.1 | -
NADP phosphatase | H2O + NADP+ => NAD+ + Phosphate | cytosol | 3.1.3.- | - | -
NAD synthase (nh3) | ATP + Deamino-NAD+ + Ammonium => AMP + H+ + NAD+ + Diphosphate | cytosol | 6.3.1.5 | WP_035618983.1 | -
Nicotinamidase | H2O + Nicotinamide => Nicotinate + Ammonium | cytosol | 3.5.1.19 | WP_027107645.1 | -
Naphthoate synthase | O-Succinylbenzoyl-CoA => CoA + 1,4-Dihydroxy-2-naphthoate | cytosol | 4.1.3.36 | - | -
Octanoate non-lipoylated apo domain ligase | ATP + H+ + Octanoate (n-C8:0) => AMP + Octanoate (protein bound) + Diphosphate | cytosol | - | WP_027107696.1 | -
Pantothenate kinase | ATP + (R)-Pantothenate => D-4'-Phosphopantothenate + ADP + H+ | cytosol | 2.7.1.33 | WP_027108246.1 | -
Phosphopantothenate-cysteine ligase | D-4'-Phosphopantothenate + CTP + L-Cysteine => N-((R)-4-Phosphopantothenoyl)-L-cysteine + CMP + H+ + Diphosphate | cytosol | 6.3.2.5 | WP_051237682.1 | -
Phosphopantothenoylcysteine decarboxylase | N-((R)-4-Phosphopantothenoyl)-L-cysteine + H+ => CO2 + Pantetheine 4'-phosphate | cytosol | 4.1.1.36 | WP_051237682.1 | -
Pantetheine-phosphate adenylyltransferase | ATP + H+ + Pantetheine 4'-phosphate => Dephospho-CoA + Diphosphate | cytosol | 2.7.7.3 | WP_027107586.1 | -
Dephospho-CoA kinase | ATP + Dephospho-CoA => ADP + CoA + H+ | cytosol | 2.7.1.24 | WP_027107706.1 | -
Riboflavin kinase | ATP + Riboflavin => ADP + FMN + H+ | cytosol | 2.7.1.26 | WP_027108495.1 | -
FMN adenylyltransferase | ATP + FMN + H+ => FAD + Diphosphate | cytosol | 2.7.7.2 | WP_027108495.1 | -
FMN reductase | FMN + H+ + NADH => Reduced FMN + NAD+ | cytosol | 1.5.1.42 | WP_027108893.1 or WP_027109044.1 | -
FMN reductase | FMN + H+ + NADPH => Reduced FMN + NADP+ | cytosol | 1.5.1.39 | WP_027108893.1 | -
Thiamine kinase | ATP + Thiamin => ADP + H+ + Thiamin monophosphate | cytosol | 2.7.1.89 | - | -
Thiamine-phosphate kinase | ATP + Thiamin monophosphate => ADP + Thiamine diphosphate | cytosol | 2.7.4.16 | - | -
2-Methyl-4-amino-5-hydroxymethylpyrimidine diphosphatase | 2-Methyl-4-amino-5-hydroxymethylpyrimidine diphosphate + H2O => 4-Amino-2-methyl-5-phosphomethylpyrimidine + H+ + Phosphate | cytosol | - | WP_027107534.1 | -
Phosphomethylpyrimidine kinase | 4-Amino-2-methyl-5-phosphomethylpyrimidine + ATP => 2-Methyl-4-amino-5-hydroxymethylpyrimidine diphosphate + ADP | cytosol | 2.7.4.7 | WP_027108271.1 | -
Hypothetical enyme | H2O + Pyridoxamine 5'-phosphate => Phosphate + Pyridoxamine | cytosol | 3.1.3.74 | WP_027109101.1 | -
Pyridoxamine kinase | ATP + Pyridoxamine => ADP + H+ + Pyridoxamine 5'-phosphate | cytosol | 2.7.1.35 | - | -
Pyridoxine 5-phosphate phosphatase | H2O + Pyridoxine 5'-phosphate => Phosphate + Pyridoxine | cytosol | 3.1.3.74 | WP_027107534.1 or WP_027107600.1 or WP_027109101.1 | -
Pyridoxine kinase | ATP + Pyridoxine => ADP + H+ + Pyridoxine 5'-phosphate | cytosol | 2.7.1.35 | - | -
Pyridoxal kinase | ATP + Pyridoxal => ADP + H+ + Pyridoxal 5'-phosphate | cytosol | 2.7.1.35 | - | -
Pyridoxal 5-phosphate phosphatase | H2O + Pyridoxal 5'-phosphate => Phosphate + Pyridoxal | cytosol | 3.1.3.74 | WP_027107534.1 or WP_027107600.1 or WP_027108270.1 or WP_027109101.1 | -

Genes: WP_027107534.1, WP_051237686.1, WP_027108033.1, WP_027108404.1, WP_051237934.1, WP_027108126.1, WP_027108554.1, WP_027107755.1, WP_051237726.1, WP_035618095.1, WP_027107706.1, WP_027108495.1, WP_027108893.1, WP_027109044.1, WP_027108060.1, WP_027108597.1, WP_027107689.1, WP_027108485.1, WP_027109101.1, WP_027107615.1, WP_027108535.1, WP_035618636.1, WP_027109123.1, WP_027107936.1, WP_027107688.1, WP_035618983.1, WP_084140138.1, WP_027107645.1, WP_027107696.1, WP_027107600.1, WP_027108271.1, WP_027108246.1, WP_051237682.1, WP_027107586.1, WP_027108270.1